Sulfur cycle - Cohnella herbarum
KEGG pathway cheb01320
Organism: Cohnella herbarum (Prokaryotes > Bacteria > Bacilli > Cohnella)
Projected from a reference pathway through KEGG orthologs, so not all of it need apply to this organism.
Class: Pathway map

[Assimilatory sulfate reduction, sulfate => H2S (module M00176, complete in this genome)]
(1) Sulfate => Adenylyl sulfate. ATP + Sulfate <=> Diphosphate + Adenylyl sulfate (R00529, EC 2.7.7.4). Catalysed by sulfate adenylyltransferase: sat (HH215_19020).
(2) Adenylyl sulfate => 3'-Phosphoadenylyl sulfate. ATP + Adenylyl sulfate <=> ADP + 3'-Phosphoadenylyl sulfate (R00509, EC 2.7.1.25). Catalysed by adenylylsulfate kinase: cysC (HH215_19430), cysC (HH215_20165).
(3) 3'-Phosphoadenylyl sulfate => Sulfite. Thioredoxin + 3'-Phosphoadenylyl sulfate <=> Thioredoxin disulfide + Sulfite + Adenosine 3',5'-bisphosphate (R02021, EC 1.8.4.8). Catalysed by phosphoadenosine phosphosulfate reductase: HH215_19025.
(4) Sulfite => Hydrogen sulfide. Hydrogen sulfide + 3 NADP+ + 3 H2O <=> Sulfite + 3 NADPH + 3 H+ (R00858, EC 1.8.1.2). Catalysed by sulfite reductase (NADPH) flavoprotein alpha-component: HH215_12025; sulfite reductase (NADPH) hemoprotein beta-component: cysI (HH215_12020).

[Further reactions]
Hydrogen sulfide => L-Cysteine. O-Acetyl-L-serine + Hydrogen sulfide <=> L-Cysteine + Acetate (R00897, EC 2.5.1.47). Catalysed by cysteine synthase: cysK (HH215_05370), cysK (HH215_23675), cysK (HH215_33180).

[Modules complete in this genome]
Cysteine biosynthesis, serine => cysteine (M00021)
Assimilatory sulfate reduction, sulfate => H2S (M00176)
